Pathway: Metabolic pathways - Candidatus Planktophila sulfonica (part 3 of 5)
KEGG pathway psuf01100
Organism: Candidatus Planktophila sulfonica (Prokaryotes > Bacteria > Actinomycetota > Planktophila)
Genes are placed on KEGG's reference pathway by orthology. The organism may not use every step.

## De novo pyrimidine biosynthesis, glutamine (+ PRPP) => UMP (module M00051, partly present)
Step 5: Orotate + 5-Phospho-alpha-D-ribose 1-diphosphate <=> Orotidine 5'-phosphate. Orotidine 5'-phosphate + Diphosphate <=> Orotate + 5-Phospho-alpha-D-ribose 1-diphosphate (R01870, EC 2.4.2.10). Catalysed by orotate phosphoribosyltransferase: A1sIA56_00055.
Step 6: Orotidine 5'-phosphate <=> UMP. Orotidine 5'-phosphate <=> UMP + CO2 (R00965, EC 4.1.1.23). Catalysed by orotidine-5'-phosphate decarboxylase: A1sIA56_03460.

## Pyrimidine deoxyribonucleotide biosynthesis, UDP => dTTP (module M00938, partly present)
Step 1: UDP <=> dUDP. Reaction R02018 (A1sIA56_02310), as in step 7 of module M00053.
Step 2: dUDP <=> dUTP. Reaction R02331 (A1sIA56_04660), as in step 8 of module M00053.
Step 3: dUTP <=> dUMP. dUTP + H2O <=> dUMP + Diphosphate (R02100, EC 3.6.1.23). Catalysed by dUTP diphosphatase: A1sIA56_04125.
Step 4: dUMP <=> dTMP. 5,10-Methylenetetrahydrofolate + dUMP + NADPH + H+ <=> Tetrahydrofolate + dTMP + NADP+ (R06613, EC 2.1.1.148). Catalysed by thymidylate synthase (FAD): A1sIA56_04370.
Step 5: dTMP <=> dTDP. ATP + dTMP <=> ADP + dTDP (R02094, EC 2.7.4.9). Catalysed by dTMP kinase: A1sIA56_00145.
Step 6: dTDP <=> dTTP. ATP + dTDP <=> ADP + dTTP (R02093, EC 2.7.4.6). Catalysed by nucleoside-diphosphate kinase: A1sIA56_04660.

## NAD biosynthesis, tryptophan => quinolinate => NAD (module M00912, partly present)
Step 1: L-Tryptophan <=> L-Formylkynurenine. L-Tryptophan + Oxygen <=> L-Formylkynurenine (R00678, EC 1.13.11.11). Catalysed by tryptophan 2,3-dioxygenase: A1sIA56_06465.
Step 2: L-Formylkynurenine <=> L-Kynurenine. Reaction R01959. No gene is listed for this step.
Step 3: L-Kynurenine <=> 3-Hydroxy-L-kynurenine. Reaction R01960. No gene is listed for this step.
Step 4: 3-Hydroxy-L-kynurenine <=> 3-Hydroxyanthranilate. 3-Hydroxy-L-kynurenine + H2O <=> 3-Hydroxyanthranilate + L-Alanine (R02668, EC 3.7.1.3). Catalysed by kynureninase: A1sIA56_06460.
Step 5: 3-Hydroxyanthranilate <=> 2-Amino-3-carboxymuconate semialdehyde. Reaction R02665. No gene is listed for this step.
Step 6: 2-Amino-3-carboxymuconate semialdehyde <=> Quinolinate. Quinolinate + H2O <=> 2-Amino-3-carboxymuconate semialdehyde (R04293). Non-enzymatic.
Step 7: Quinolinate <=> Nicotinate D-ribonucleotide. Reaction R03348 (A1sIA56_06070), as in step 3 of module M00115.
Step 8: Nicotinate D-ribonucleotide <=> Deamino-NAD+. Reaction R03005 (A1sIA56_01935), as in step 4 of module M00115.
Step 9: Deamino-NAD+ <=> NAD+. Reaction R00257 (A1sIA56_01650), as in step 5 of module M00115.

## Adenine ribonucleotide degradation, AMP => Urate (module M00958, partly present)
Step 1: AMP <=> IMP. Reaction R00181. No gene is listed for this step.
Step 2: IMP <=> Inosine. IMP + H2O <=> Inosine + Orthophosphate (R01126, EC 3.1.3.5). Catalysed by 5'-nucleotidase: A1sIA56_06570.
Step 3: From the substrate of step 1: AMP <=> Adenosine. AMP + H2O <=> Adenosine + Orthophosphate (R00183, EC 3.1.3.5). Catalysed by 5'-nucleotidase: A1sIA56_06570.
Step 4: Adenosine <=> Inosine. Adenosine + H2O <=> Inosine + Ammonia (R01560, EC 3.5.4.4). Catalysed by adenosine deaminase: A1sIA56_05200; purine-nucleoside/S-methyl-5'-thioadenosine phosphorylase / adenosine deaminase: A1sIA56_02735.
Step 5: Inosine <=> Hypoxanthine. Inosine + Orthophosphate <=> Hypoxanthine + alpha-D-Ribose 1-phosphate (R01863, EC 2.4.2.1). Catalysed by purine-nucleoside phosphorylase: A1sIA56_05185; purine-nucleoside/S-methyl-5'-thioadenosine phosphorylase / adenosine deaminase: A1sIA56_02735.
Step 6: Hypoxanthine <=> Xanthine. Reaction R01768 or R01769. No gene is listed for this step.
Step 7: Xanthine <=> Urate. Reaction R02103 or R02107. No gene is listed for this step.

## Phenylalanine biosynthesis, chorismate => phenylpyruvate => phenylalanine (module M00024, partly present)
Step 1: Chorismate <=> Prephenate (R01715, EC 5.4.99.5). Catalysed by chorismate mutase: A1sIA56_03210.
Step 2: Prephenate <=> Phenylpyruvate. Prephenate <=> Phenylpyruvate + H2O + CO2 (R01373, EC 4.2.1.51). Catalysed by prephenate dehydratase: A1sIA56_06665.
Step 3: Phenylpyruvate <=> L-Phenylalanine. L-Phenylalanine + 2-Oxoglutarate <=> Phenylpyruvate + L-Glutamate (R00694, EC 2.6.1.1, 2.6.1.9). Catalysed by aspartate aminotransferase: A1sIA56_05680; histidinol-phosphate aminotransferase: A1sIA56_02785.

## Tyrosine biosynthesis, chorismate => HPP => tyrosine (module M00025, partly present)
Step 1: Chorismate <=> Prephenate. Reaction R01715 (A1sIA56_03210), as in step 1 of module M00024.
Step 2: Prephenate <=> 3-(4-Hydroxyphenyl)pyruvate. Prephenate + NAD+ <=> 3-(4-Hydroxyphenyl)pyruvate + CO2 + NADH + H+ (R01728, EC 1.3.1.12). Catalysed by prephenate dehydrogenase: A1sIA56_03215.
Step 3: 3-(4-Hydroxyphenyl)pyruvate <=> L-Tyrosine. L-Tyrosine + 2-Oxoglutarate <=> 3-(4-Hydroxyphenyl)pyruvate + L-Glutamate (R00734, EC 2.6.1.1, 2.6.1.9). Catalysed by aspartate aminotransferase: A1sIA56_05680; histidinol-phosphate aminotransferase: A1sIA56_02785.

## GABA (gamma-Aminobutyrate) shunt (module M00027, partly present)
Step 1: L-Glutamate <=> 4-Aminobutanoate. Reaction R00261. No gene is listed for this step.
Step 2: 4-Aminobutanoate <=> Succinate semialdehyde. 4-Aminobutanoate + 2-Oxoglutarate <=> Succinate semialdehyde + L-Glutamate (R01648, EC 2.6.1.19). Catalysed by 4-aminobutyrate aminotransferase / (S)-3-amino-2-methylpropionate transaminase / 5-aminovalerate transaminase: A1sIA56_01550.
Step 3: Succinate semialdehyde <=> Succinate. Succinate semialdehyde + NAD+ + H2O <=> Succinate + NADH + H+ (R00713, EC 1.2.1.16). Catalysed by succinate-semialdehyde dehydrogenase / glutarate-semialdehyde dehydrogenase: A1sIA56_06415. Alternatively: Succinate semialdehyde + NADP+ + H2O <=> Succinate + NADPH + H+ (R00714, EC 1.2.1.16, 1.2.1.79). Catalysed by succinate-semialdehyde dehydrogenase / glutarate-semialdehyde dehydrogenase: A1sIA56_06415.

## C10-C20 isoprenoid biosynthesis, bacteria (module M00364, partly present)
Step 1: Dimethylallyl diphosphate + Isopentenyl diphosphate <=> Geranyl diphosphate. Dimethylallyl diphosphate + Isopentenyl diphosphate <=> Diphosphate + Geranyl diphosphate (R01658, EC 2.5.1.1). Catalysed by geranylgeranyl diphosphate synthase, type I: A1sIA56_02585.
Step 2: Geranyl diphosphate + Isopentenyl diphosphate <=> trans,trans-Farnesyl diphosphate. Geranyl diphosphate + Isopentenyl diphosphate <=> Diphosphate + trans,trans-Farnesyl diphosphate (R02003, EC 2.5.1.10). Catalysed by geranylgeranyl diphosphate synthase, type I: A1sIA56_02585.
Step 3: trans,trans-Farnesyl diphosphate + Isopentenyl diphosphate <=> Geranylgeranyl diphosphate. trans,trans-Farnesyl diphosphate + Isopentenyl diphosphate <=> Diphosphate + Geranylgeranyl diphosphate (R02061, EC 2.5.1.29). Catalysed by geranylgeranyl diphosphate synthase, type I: A1sIA56_02585.

## Methionine degradation (module M00035, partly present)
Step 1: L-Methionine <=> S-Adenosyl-L-methionine. Orthophosphate + Diphosphate + S-Adenosyl-L-methionine <=> ATP + L-Methionine + H2O (R00177, EC 2.5.1.6). Catalysed by S-adenosylmethionine synthetase: A1sIA56_03440.
Step 2: S-Adenosyl-L-methionine <=> S-Adenosyl-L-homocysteine. S-Adenosyl-L-methionine + DNA cytosine <=> S-Adenosyl-L-homocysteine + 5-Methylcytosine in DNA (R04858, EC 2.1.1.37). Catalysed by DNA (cytosine-5)-methyltransferase 1: A1sIA56_02215.
Step 3: S-Adenosyl-L-homocysteine <=> L-Homocysteine. S-Adenosyl-L-homocysteine + H2O <=> Adenosine + L-Homocysteine (R00192, EC 3.13.2.1). Catalysed by adenosylhomocysteinase: A1sIA56_04965.
Step 4: L-Serine + L-Homocysteine <=> L-Cystathionine. Reaction R01290. No gene is listed for this step.

## C1-unit interconversion, prokaryotes (module M00140, partly present)
Step 1: Tetrahydrofolate <=> 5,10-Methylenetetrahydrofolate. 5,10-Methylenetetrahydrofolate + Glycine + H2O <=> Tetrahydrofolate + L-Serine (R00945, EC 2.1.2.1). Catalysed by glycine hydroxymethyltransferase: A1sIA56_01240, A1sIA56_04825.
Step 2: 5,10-Methylenetetrahydrofolate <=> 5,10-Methenyltetrahydrofolate. 5,10-Methylenetetrahydrofolate + NADP+ <=> 5,10-Methenyltetrahydrofolate + NADPH (R01220, EC 1.5.1.5). Catalysed by methylenetetrahydrofolate dehydrogenase (NADP+) / methenyltetrahydrofolate cyclohydrolase: A1sIA56_05275.
Step 3: 5,10-Methenyltetrahydrofolate <=> 10-Formyltetrahydrofolate. 5,10-Methenyltetrahydrofolate + H2O <=> 10-Formyltetrahydrofolate + H+ (R01655, EC 3.5.4.9). Catalysed by methylenetetrahydrofolate dehydrogenase (NADP+) / methenyltetrahydrofolate cyclohydrolase: A1sIA56_05275.
Step 4: 10-Formyltetrahydrofolate <=> Tetrahydrofolate. Reaction R00943. No gene is listed for this step.

## Pantothenate biosynthesis, valine/L-aspartate => pantothenate (module M00119, partly present)
Step 1: L-Valine <=> 3-Methyl-2-oxobutanoic acid. Reaction R01214 (A1sIA56_03670, A1sIA56_04545), as in step 5 of module M00019.
Step 2: 3-Methyl-2-oxobutanoic acid <=> 2-Dehydropantoate. 5,10-Methylenetetrahydrofolate + 3-Methyl-2-oxobutanoic acid + H2O <=> Tetrahydrofolate + 2-Dehydropantoate (R01226, EC 2.1.2.11). Catalysed by 3-methyl-2-oxobutanoate hydroxymethyltransferase: A1sIA56_01645.
Step 3: 2-Dehydropantoate <=> (R)-Pantoate. Reaction R02472. No gene is listed for this step.
Step 4: New starting compound: L-Aspartate <=> beta-Alanine. Reaction R00489. No gene is listed for this step.
Step 5: (R)-Pantoate + beta-Alanine <=> Pantothenate. ATP + (R)-Pantoate + beta-Alanine <=> AMP + Diphosphate + Pantothenate (R02473, EC 6.3.2.1). Catalysed by pantoate--beta-alanine ligase: A1sIA56_06080.

## Isoleucine biosynthesis, pyruvate => 2-oxobutanoate (module M00535, partly present)
Step 1: Pyruvate <=> (R)-2-Methylmalate. Reaction R07399. No gene is listed for this step.
Step 2: (R)-2-Methylmalate <=> 2-Methylmaleate. (R)-2-Methylmalate <=> 2-Methylmaleate + H2O (R03896, EC 4.2.1.35). Catalysed by 3-isopropylmalate/(R)-2-methylmalate dehydratase large subunit: A1sIA56_04290; 3-isopropylmalate/(R)-2-methylmalate dehydratase small subunit: A1sIA56_04285.
Step 3: 2-Methylmaleate <=> D-erythro-3-Methylmalate. 2-Methylmaleate + H2O <=> D-erythro-3-Methylmalate (R03898, EC 4.2.1.35). Catalysed by 3-isopropylmalate/(R)-2-methylmalate dehydratase large subunit: A1sIA56_04290; 3-isopropylmalate/(R)-2-methylmalate dehydratase small subunit: A1sIA56_04285.
Step 4: D-erythro-3-Methylmalate <=> 2-Oxobutanoate. 2-Oxobutanoate + CO2 + NADH + H+ <=> D-erythro-3-Methylmalate + NAD+ (R00994, EC 1.1.1.85). Catalysed by 3-isopropylmalate dehydrogenase: A1sIA56_04550.

## Trehalose biosynthesis, D-glucose-1P => trehalose (module M00565, partly present)
Step 1: D-Glucose 1-phosphate <=> ADP-glucose. ATP + D-Glucose 1-phosphate <=> Diphosphate + ADP-glucose (R00948, EC 2.7.7.27). Catalysed by glucose-1-phosphate adenylyltransferase: A1sIA56_02510.
Step 2: ADP-glucose <=> Amylose. Reaction R02421. No gene is listed for this step.
Step 3: Amylose <=> Starch (R02110, EC 2.4.1.18). Catalysed by 1,4-alpha-glucan branching enzyme: A1sIA56_01365.
Step 4: Starch <=> Maltodextrin. Starch + n H2O <=> (n+1) Maltodextrin (R11261, EC 3.2.1.68). Catalysed by isoamylase: A1sIA56_01890.
Step 5: Maltodextrin <=> 1-alpha-D-[(1->4)-alpha-D-Glucosyl](n-1)-alpha-D-glucopyranoside. Reaction R01824. No gene is listed for this step.
Step 6: 1-alpha-D-[(1->4)-alpha-D-Glucosyl](n-1)-alpha-D-glucopyranoside <=> alpha,alpha-Trehalose. Reaction R11256. No gene is listed for this step.

## Hydroxyproline degradation, trans-4-hydroxy-L-proline => 2-oxoglutarate (module M00948, partly present)
Step 1: Hydroxyproline <=> cis-4-Hydroxy-D-proline. Reaction R03296. No gene is listed for this step.
Step 2: cis-4-Hydroxy-D-proline <=> 1-Pyrroline-4-hydroxy-2-carboxylate. cis-4-Hydroxy-D-proline + Acceptor <=> 1-Pyrroline-4-hydroxy-2-carboxylate + Reduced acceptor (R11428, EC 1.5.99.-). Catalysed by D-hydroxyproline dehydrogenase subunit alpha: A1sIA56_03725.
Step 3: 1-Pyrroline-4-hydroxy-2-carboxylate <=> 2,5-Dioxopentanoate. 1-Pyrroline-4-hydroxy-2-carboxylate + H2O <=> 2,5-Dioxopentanoate + Ammonia (R02280, EC 3.5.4.22). Catalysed by 1-pyrroline-4-hydroxy-2-carboxylate deaminase: A1sIA56_03720.
Step 4: 2,5-Dioxopentanoate <=> 2-Oxoglutarate. 2,5-Dioxopentanoate + NADP+ + H2O <=> 2-Oxoglutarate + NADPH + H+ (R00264, EC 1.2.1.26). Catalysed by 2,5-dioxopentanoate dehydrogenase: A1sIA56_03710.

## Polyamine biosynthesis, arginine => agmatine => putrescine => spermidine (module M00133, partly present)
Step 1: L-Arginine <=> Agmatine. L-Arginine <=> Agmatine + CO2 (R00566, EC 4.1.1.19). Catalysed by arginine decarboxylase: A1sIA56_01545.
Step 2: Agmatine <=> Putrescine. Agmatine + H2O <=> Putrescine + Urea (R01157, EC 3.5.3.11). Catalysed by agmatinase: A1sIA56_02075.
Step 3: New starting compound: S-Adenosyl-L-methionine <=> S-Adenosylmethioninamine. Reaction R00178. No gene is listed for this step.
Step 4: S-Adenosylmethioninamine + Putrescine <=> Spermidine. Reaction R01920. No gene is listed for this step.

## dTDP-L-Rha biosynthesis, Glc-1P => dTDP-L-Rha (module M00793, partly present)
Step 1: D-Glucose 1-phosphate <=> dTDP-glucose. dTTP + D-Glucose 1-phosphate <=> Diphosphate + dTDP-glucose (R02328, EC 2.7.7.24). Catalysed by glucose-1-phosphate thymidylyltransferase: A1sIA56_00185.
Step 2: dTDP-glucose <=> dTDP-4-oxo-6-deoxy-D-glucose. dTDP-glucose <=> dTDP-4-oxo-6-deoxy-D-glucose + H2O (R06513, EC 4.2.1.46). Catalysed by dTDP-glucose 4,6-dehydratase: A1sIA56_00215.
Step 3: dTDP-4-oxo-6-deoxy-D-glucose <=> dTDP-4-dehydro-beta-L-rhamnose. Reaction R06514. No gene is listed for this step.
Step 4: dTDP-4-dehydro-beta-L-rhamnose <=> dTDP-L-rhamnose. Reaction R02777. No gene is listed for this step.

## Guanine ribonucleotide degradation, GMP => Urate (module M00959, partly present)
Step 1: GMP <=> Guanosine. GMP + H2O <=> Guanosine + Orthophosphate (R01227, EC 3.1.3.5). Catalysed by 5'-nucleotidase: A1sIA56_06570.
Step 2: Guanosine <=> Guanine. Guanosine + Orthophosphate <=> Guanine + alpha-D-Ribose 1-phosphate (R02147, EC 2.4.2.1). Catalysed by purine-nucleoside phosphorylase: A1sIA56_05185; purine-nucleoside/S-methyl-5'-thioadenosine phosphorylase / adenosine deaminase: A1sIA56_02735.
Step 3: Guanine <=> Xanthine. Reaction R01676. No gene is listed for this step.
Step 4: Xanthine <=> Urate. Reaction R02103 or R02107. No gene is listed for this step.

## Further reactions
Acetoacetyl-[acp] <=> (3R)-3-Hydroxybutanoyl-[acyl-carrier protein]. (3R)-3-Hydroxybutanoyl-[acyl-carrier protein] + NADP+ <=> Acetoacetyl-[acp] + NADPH + H+ (R04533, EC 1.1.1.100). Catalysed by 3-oxoacyl-[acyl-carrier protein] reductase: A1sIA56_03055.
Butyryl-[acp] + Malonyl-[acyl-carrier protein] <=> 3-Oxohexanoyl-[acp]. Butyryl-[acp] + Malonyl-[acyl-carrier protein] <=> 3-Oxohexanoyl-[acp] + CO2 + Acyl-carrier protein (R04952, EC 2.3.1.179). Catalysed by 3-oxoacyl-[acyl-carrier-protein] synthase II: A1sIA56_01870.
3-Oxohexanoyl-[acp] <=> (3R)-3-Hydroxyhexanoyl-[acyl-carrier protein]. (3R)-3-Hydroxyhexanoyl-[acyl-carrier protein] + NADP+ <=> 3-Oxohexanoyl-[acp] + NADPH + H+ (R04953, EC 1.1.1.100). Catalysed by 3-oxoacyl-[acyl-carrier protein] reductase: A1sIA56_03055.
Hexanoyl-[acp] + Malonyl-[acyl-carrier protein] <=> 3-Oxooctanoyl-[acp]. Hexanoyl-[acp] + Malonyl-[acyl-carrier protein] <=> 3-Oxooctanoyl-[acp] + CO2 + Acyl-carrier protein (R04957, EC 2.3.1.179). Catalysed by 3-oxoacyl-[acyl-carrier-protein] synthase II: A1sIA56_01870.
3-Oxooctanoyl-[acp] <=> (3R)-3-Hydroxyoctanoyl-[acyl-carrier protein]. (3R)-3-Hydroxyoctanoyl-[acyl-carrier protein] + NADP+ <=> 3-Oxooctanoyl-[acp] + NADPH + H+ (R04536, EC 1.1.1.100). Catalysed by 3-oxoacyl-[acyl-carrier protein] reductase: A1sIA56_03055.
Octanoyl-[acp] + Malonyl-[acyl-carrier protein] <=> 3-Oxodecanoyl-[acp]. Octanoyl-[acp] + Malonyl-[acyl-carrier protein] <=> 3-Oxodecanoyl-[acp] + CO2 + Acyl-carrier protein (R04960, EC 2.3.1.179). Catalysed by 3-oxoacyl-[acyl-carrier-protein] synthase II: A1sIA56_01870.
3-Oxodecanoyl-[acp] <=> (3R)-3-Hydroxydecanoyl-[acyl-carrier protein]. (3R)-3-Hydroxydecanoyl-[acyl-carrier protein] + NADP+ <=> 3-Oxodecanoyl-[acp] + NADPH (R04534, EC 1.1.1.100). Catalysed by 3-oxoacyl-[acyl-carrier protein] reductase: A1sIA56_03055.
Decanoyl-[acp] + Malonyl-[acyl-carrier protein] <=> 3-Oxododecanoyl-[acp]. Decanoyl-[acp] + Malonyl-[acyl-carrier protein] <=> 3-Oxododecanoyl-[acp] + CO2 + Acyl-carrier protein (R04963, EC 2.3.1.179). Catalysed by 3-oxoacyl-[acyl-carrier-protein] synthase II: A1sIA56_01870.
3-Oxododecanoyl-[acp] <=> (3R)-3-Hydroxydodecanoyl-[acyl-carrier protein]. (3R)-3-Hydroxydodecanoyl-[acyl-carrier protein] + NADP+ <=> 3-Oxododecanoyl-[acp] + NADPH + H+ (R04964, EC 1.1.1.100). Catalysed by 3-oxoacyl-[acyl-carrier protein] reductase: A1sIA56_03055.
Dodecanoyl-[acyl-carrier protein] + Malonyl-[acyl-carrier protein] <=> 3-Oxotetradecanoyl-[acp]. Dodecanoyl-[acyl-carrier protein] + Malonyl-[acyl-carrier protein] <=> 3-Oxotetradecanoyl-[acp] + CO2 + Acyl-carrier protein (R04726, EC 2.3.1.179). Catalysed by 3-oxoacyl-[acyl-carrier-protein] synthase II: A1sIA56_01870.
3-Oxotetradecanoyl-[acp] <=> (3R)-3-Hydroxytetradecanoyl-[acyl-carrier protein]. (3R)-3-Hydroxytetradecanoyl-[acyl-carrier protein] + NADP+ <=> 3-Oxotetradecanoyl-[acp] + NADPH + H+ (R04566, EC 1.1.1.100). Catalysed by 3-oxoacyl-[acyl-carrier protein] reductase: A1sIA56_03055.
Tetradecanoyl-[acp] + Malonyl-[acyl-carrier protein] <=> 3-Oxohexadecanoyl-[acp]. Tetradecanoyl-[acp] + Malonyl-[acyl-carrier protein] <=> 3-Oxohexadecanoyl-[acp] + CO2 + Acyl-carrier protein (R04968, EC 2.3.1.179). Catalysed by 3-oxoacyl-[acyl-carrier-protein] synthase II: A1sIA56_01870.
3-Oxohexadecanoyl-[acp] <=> (3R)-3-Hydroxypalmitoyl-[acyl-carrier protein]. (3R)-3-Hydroxypalmitoyl-[acyl-carrier protein] + NADP+ <=> 3-Oxohexadecanoyl-[acp] + NADPH + H+ (R04543, EC 1.1.1.100). Catalysed by 3-oxoacyl-[acyl-carrier protein] reductase: A1sIA56_03055.
3-Oxopalmitoyl-CoA <=> Tetradecanoyl-CoA + Acetyl-CoA. Tetradecanoyl-CoA + Acetyl-CoA <=> CoA + 3-Oxopalmitoyl-CoA (R03991, EC 2.3.1.16). Catalysed by acetyl-CoA acyltransferase: A1sIA56_04085.
3-Oxotetradecanoyl-CoA <=> Lauroyl-CoA + Acetyl-CoA. Lauroyl-CoA + Acetyl-CoA <=> CoA + 3-Oxotetradecanoyl-CoA (R03858, EC 2.3.1.16). Catalysed by acetyl-CoA acyltransferase: A1sIA56_04085.
3-Oxododecanoyl-CoA <=> Decanoyl-CoA + Acetyl-CoA. Decanoyl-CoA + Acetyl-CoA <=> CoA + 3-Oxododecanoyl-CoA (R04742, EC 2.3.1.16). Catalysed by acetyl-CoA acyltransferase: A1sIA56_04085.
3-Oxodecanoyl-CoA <=> Octanoyl-CoA + Acetyl-CoA. Octanoyl-CoA + Acetyl-CoA <=> CoA + 3-Oxodecanoyl-CoA (R03778, EC 2.3.1.16). Catalysed by acetyl-CoA acyltransferase: A1sIA56_04085.
3-Oxooctanoyl-CoA <=> Hexanoyl-CoA + Acetyl-CoA. Hexanoyl-CoA + Acetyl-CoA <=> CoA + 3-Oxooctanoyl-CoA (R04747, EC 2.3.1.16). Catalysed by acetyl-CoA acyltransferase: A1sIA56_04085.
3-Oxohexanoyl-CoA <=> Butanoyl-CoA + Acetyl-CoA. Acetyl-CoA + Butanoyl-CoA <=> CoA + 3-Oxohexanoyl-CoA (R01177, EC 2.3.1.16). Catalysed by acetyl-CoA acyltransferase: A1sIA56_04085.
Acetoacetyl-CoA <=> Acetyl-CoA. 2 Acetyl-CoA <=> CoA + Acetoacetyl-CoA (R00238, EC 2.3.1.16). Catalysed by acetyl-CoA acyltransferase: A1sIA56_04085.
Propanoyl-CoA <=> (S)-Methylmalonyl-CoA. ATP + Propanoyl-CoA + HCO3- <=> ADP + Orthophosphate + (S)-Methylmalonyl-CoA (R01859, EC 6.4.1.3). Catalysed by acetyl-CoA/propionyl-CoA/long-chain acyl-CoA carboxylase, biotin carboxylase, biotin carboxyl carrier protein: A1sIA56_05180; acetyl-CoA/propionyl-CoA carboxylase carboxyl transferase subunit: A1sIA56_01865; propionyl-CoA/long-chain acyl-CoA carboxylase carboxyl transferase subunit: A1sIA56_05165.
Long-chain trans-2-enoyl-[acyl-carrier protein] => Long-chain acyl-[acyl-carrier protein]. Long-chain acyl-[acyl-carrier protein] + NAD+ <=> Long-chain trans-2-enoyl-[acyl-carrier protein] + NADH + H+ (R13261, EC 1.3.1.118). Catalysed by meromycolic acid enoyl-[acyl-carrier protein] reductase: A1sIA56_03060.
Very-long-chain trans-2-enoyl-[acyl-carrier protein] => Very-long-chain acyl-[acyl-carrier protein]. Very-long-chain acyl-[acyl-carrier protein] + NAD+ <=> Very-long-chain trans-2-enoyl-[acyl-carrier protein] + NADH + H+ (R13265, EC 1.3.1.118). Catalysed by meromycolic acid enoyl-[acyl-carrier protein] reductase: A1sIA56_03060.
Ultra-long-chain mono-unsaturated trans-2-enoyl-[acyl-carrier protein] <=> Ultra-long-chain mono-unsaturated acyl-[acyl-carrier protein]. Ultra-long-chain mono-unsaturated acyl-[acyl-carrier protein] + NAD+ <=> Ultra-long-chain mono-unsaturated trans-2-enoyl-[acyl-carrier protein] + NADH + H+ (R13269, EC 1.3.1.118). Catalysed by meromycolic acid enoyl-[acyl-carrier protein] reductase: A1sIA56_03060.
Ultra-long-chain di-unsaturated trans-2-enoyl-[acyl-carrier protein] <=> Ultra-long-chain di-unsaturated acyl-[acyl-carrier protein]. Ultra-long-chain di-unsaturated acyl-[acyl-carrier protein] + NAD+ <=> Ultra-long-chain di-unsaturated trans-2-enoyl-[acyl-carrier protein] + NADH + H+ (R13273, EC 1.3.1.118). Catalysed by meromycolic acid enoyl-[acyl-carrier protein] reductase: A1sIA56_03060.
3-Oxo-OPC8-CoA <=> OPC6-CoA. OPC6-CoA + Acetyl-CoA <=> CoA + 3-Oxo-OPC8-CoA (R07891, EC 2.3.1.16). Catalysed by acetyl-CoA acyltransferase: A1sIA56_04085.
3-Oxo-OPC6-CoA <=> OPC4-CoA. OPC4-CoA + Acetyl-CoA <=> CoA + 3-Oxo-OPC6-CoA (R07895, EC 2.3.1.16). Catalysed by acetyl-CoA acyltransferase: A1sIA56_04085.
3-Oxo-OPC4-CoA <=> (+)-7-Isojasmonic acid CoA. (+)-7-Isojasmonic acid CoA + Acetyl-CoA <=> CoA + 3-Oxo-OPC4-CoA (R07899, EC 2.3.1.16). Catalysed by acetyl-CoA acyltransferase: A1sIA56_04085.
2-Oxoglutarate <=> L-Glutamate. L-Glutamate + NADP+ + H2O <=> 2-Oxoglutarate + Ammonia + NADPH + H+ (R00248, EC 1.4.1.13). Catalysed by glutamate synthase (NADPH) large chain: A1sIA56_02855; glutamate synthase (NADPH) small chain: gltD (A1sIA56_02860).
D-Erythrose 4-phosphate + Glycerone phosphate <=> Sedoheptulose 1,7-bisphosphate. Sedoheptulose 1,7-bisphosphate <=> Glycerone phosphate + D-Erythrose 4-phosphate (R01829, EC 4.1.2.13). Catalysed by fructose-bisphosphate aldolase, class II: A1sIA56_06310, A1sIA56_06525.
5'-Methylthioadenosine <=> S-Methyl-5-thio-D-ribose 1-phosphate. 5'-Methylthioadenosine + Orthophosphate <=> Adenine + S-Methyl-5-thio-D-ribose 1-phosphate (R01402, EC 2.4.2.28). Catalysed by purine-nucleoside/S-methyl-5'-thioadenosine phosphorylase / adenosine deaminase: A1sIA56_02735.
Dolichyl phosphate D-mannose + [Protein]-L-serine <=> (Man)1 (Ser/Thr)1. Dolichyl phosphate D-mannose + [Protein]-L-serine <=> Dolichyl phosphate + G13027 (R07620, EC 2.4.1.109). Catalysed by dolichyl-phosphate-mannose-protein mannosyltransferase: A1sIA56_00610.
5-Aminopentanoate <=> 5-Oxopentanoate. 5-Aminopentanoate + 2-Oxoglutarate <=> 5-Oxopentanoate + L-Glutamate (R02274, EC 2.6.1.48). Catalysed by 4-aminobutyrate aminotransferase / (S)-3-amino-2-methylpropionate transaminase / 5-aminovalerate transaminase: A1sIA56_01550.
5-Oxopentanoate <=> Glutarate. 5-Oxopentanoate + NAD+ + H2O <=> Glutarate + NADH + H+ (R02401, EC 1.2.1.20). Catalysed by succinate-semialdehyde dehydrogenase / glutarate-semialdehyde dehydrogenase: A1sIA56_06415.
L-2-Aminoadipate <=> 2-Oxoadipate. L-2-Aminoadipate + 2-Oxoglutarate <=> 2-Oxoadipate + L-Glutamate (R01939, EC 2.6.1.39). Catalysed by 2-aminoadipate transaminase: A1sIA56_06855.
D-Glycerate <=> 2-Phospho-D-glycerate. D-Glycerate + ATP <=> 2-Phospho-D-glycerate + ADP (R08572, EC 2.7.1.165). Catalysed by glycerate 2-kinase: A1sIA56_02050.
L-Glutamate <=> L-Glutamyl-tRNA(Glu). tRNA(Glu) + L-Glutamate + ATP <=> L-Glutamyl-tRNA(Glu) + Diphosphate + AMP (R05578, EC 6.1.1.17). Catalysed by glutamyl-tRNA synthetase: A1sIA56_02030.
(S)-4-Amino-5-oxopentanoate <=> 5-Aminolevulinate. 5-Aminolevulinate <=> (S)-4-Amino-5-oxopentanoate (R02272, EC 5.4.3.8). Catalysed by glutamate-1-semialdehyde 2,1-aminomutase: A1sIA56_00310, A1sIA56_06480.
Glyoxylate + L-Glutamate <=> 2-Oxoglutarate + Glycine. Glycine + 2-Oxoglutarate <=> Glyoxylate + L-Glutamate (R00372, EC 2.6.1.-). Catalysed by 2-aminoadipate transaminase: A1sIA56_06855.
Glyoxylate <=> Glycine. L-Alanine + Glyoxylate <=> Pyruvate + Glycine (R00369, EC 2.6.1.-). Catalysed by 2-aminoadipate transaminase: A1sIA56_06855.
Malonyl-[acp] methyl ester <=> 3-Ketoglutaryl-[acp] methyl ester. Malonyl-[acp] methyl ester + Malonyl-[acyl-carrier protein] <=> 3-Ketoglutaryl-[acp] methyl ester + CO2 + Acyl-carrier protein (R10115, EC 2.3.1.179). Catalysed by 3-oxoacyl-[acyl-carrier-protein] synthase II: A1sIA56_01870.
3-Ketoglutaryl-[acp] methyl ester <=> 3-Hydroxyglutaryl-[acp] methyl ester. 3-Ketoglutaryl-[acp] methyl ester + NADPH + H+ <=> 3-Hydroxyglutaryl-[acp] methyl ester + NADP+ (R10116, EC 1.1.1.100). Catalysed by 3-oxoacyl-[acyl-carrier protein] reductase: A1sIA56_03055.
Glutaryl-[acp] methyl ester <=> 3-Ketopimeloyl-[acp] methyl ester. Glutaryl-[acp] methyl ester + Malonyl-[acyl-carrier protein] <=> 3-Ketopimeloyl-[acp] methyl ester + CO2 + Acyl-carrier protein (R10119, EC 2.3.1.179). Catalysed by 3-oxoacyl-[acyl-carrier-protein] synthase II: A1sIA56_01870.
3-Ketopimeloyl-[acp] methyl ester <=> 3-Hydroxypimeloyl-[acp] methyl ester. 3-Ketopimeloyl-[acp] methyl ester + NADPH + H+ <=> 3-Hydroxypimeloyl-[acp] methyl ester + NADP+ (R10120, EC 1.1.1.100). Catalysed by 3-oxoacyl-[acyl-carrier protein] reductase: A1sIA56_03055.
Thiamin monophosphate <=> Thiamin diphosphate. ATP + Thiamin monophosphate <=> ADP + Thiamin diphosphate (R00617, EC 2.7.4.16). Catalysed by thiamine-monophosphate kinase: A1sIA56_04255.
2-Methoxy-6-all-trans-polyprenyl-1,4-benzoquinol <=> 5-Methoxy-2-methyl-3-(all-trans-polyprenyl)benzene-1,4-diol. S-Adenosyl-L-methionine + 2-Methoxy-6-all-trans-polyprenyl-1,4-benzoquinol <=> S-Adenosyl-L-homocysteine + 5-Methoxy-2-methyl-3-(all-trans-polyprenyl)benzene-1,4-diol (R09737, EC 2.1.1.201). Catalysed by demethylmenaquinone methyltransferase / 2-methoxy-6-polyprenyl-1,4-benzoquinol methylase: A1sIA56_05915.
UDP-glucose <=> UDP-glucuronate. UDP-glucose + H2O + 2 NAD+ <=> UDP-glucuronate + 2 NADH + 2 H+ (R00286, EC 1.1.1.22). Catalysed by UDPglucose 6-dehydrogenase: A1sIA56_05145.
D-Xylulose <=> D-Xylulose 5-phosphate. ATP + D-Xylulose <=> ADP + D-Xylulose 5-phosphate (R01639, EC 2.7.1.17). Catalysed by xylulokinase: A1sIA56_02525.
Cob(II)yrinate a,c diamide <=> Adenosyl cobyrinate a,c diamide. 2 ATP + 2 Cob(II)yrinate a,c diamide + [Reduced NADPH---hemoprotein reductase] <=> 2 Triphosphate + 2 Adenosyl cobyrinate a,c diamide + [Oxidized NADPH---hemoprotein reductase] (R12184, EC 2.5.1.17). Catalysed by cob(I)alamin adenosyltransferase: A1sIA56_01305.
N1-(5-Phospho-alpha-D-ribosyl)-5,6-dimethylbenzimidazole <=> alpha-Ribazole. N1-(5-Phospho-alpha-D-ribosyl)-5,6-dimethylbenzimidazole + H2O <=> alpha-Ribazole + Orthophosphate (R04594, EC 3.1.3.73). Catalysed by ribonuclease H / adenosylcobalamin/alpha-ribazole phosphatase: A1sIA56_01410.
trans-Cinnamate <=> cis-3-(3-Carboxyethenyl)-3,5-cyclohexadiene-1,2-diol. trans-Cinnamate + Oxygen + NADH + H+ <=> cis-3-(3-Carboxyethenyl)-3,5-cyclohexadiene-1,2-diol + NAD+ (R06783, EC 1.14.12.19). Catalysed by 3-phenylpropionate/trans-cinnamate dioxygenase ferredoxin component: A1sIA56_03015.
3-Oxoadipyl-CoA <=> Succinyl-CoA. Succinyl-CoA + Acetyl-CoA <=> CoA + 3-Oxoadipyl-CoA (R00829, EC 2.3.1.16). Catalysed by acetyl-CoA acyltransferase: A1sIA56_04085.
(Z)-But-2-ene-1,2,3-tricarboxylate <=> (2S,3R)-3-Hydroxybutane-1,2,3-tricarboxylate. (2S,3R)-3-Hydroxybutane-1,2,3-tricarboxylate <=> (Z)-But-2-ene-1,2,3-tricarboxylate + H2O (R04425, EC 4.2.1.99). Catalysed by aconitate hydratase A / 2-methylisocitrate dehydratase: A1sIA56_04100.
L-Leucine <=> 4-Methyl-2-oxopentanoate. L-Leucine + 2-Oxoglutarate <=> 4-Methyl-2-oxopentanoate + L-Glutamate (R01090, EC 2.6.1.42). Catalysed by branched-chain amino acid aminotransferase: A1sIA56_03670, A1sIA56_04545.
L-Galactose <=> L-Galactono-1,4-lactone. L-Galactose + NAD+ <=> L-Galactono-1,4-lactone + NADH + H+ (R07675, EC 1.1.1.122). Catalysed by D-threo-aldose 1-dehydrogenase: A1sIA56_05785.
Oxaloacetate <=> L-Aspartate. L-Aspartate + 2-Oxoglutarate <=> Oxaloacetate + L-Glutamate (R00355, EC 2.6.1.1). Catalysed by aspartate aminotransferase: A1sIA56_05680.
Anthraniloyl-CoA <=> 2-Methylquinolin-4-ol. Anthraniloyl-CoA + 2 Malonyl-CoA <=> 2-Methylquinolin-4-ol + 3 CO2 + 3 CoA (R12049, EC 2.3.1.-). Catalysed by acyl carrier protein: A1sIA56_01875.
Indoleglycerol phosphate <=> Indole. Indoleglycerol phosphate <=> Indole + D-Glyceraldehyde 3-phosphate (R02340, EC 4.2.1.20). Catalysed by tryptophan synthase alpha chain: A1sIA56_02830; tryptophan synthase beta chain: A1sIA56_02825.
Acetate <=> Acetyl-CoA. ATP + Acetate + CoA <=> AMP + Diphosphate + Acetyl-CoA (R00235, EC 6.2.1.1). Catalysed by acetyl-CoA synthetase: A1sIA56_06320.
5,10-Methylenetetrahydrofolate <=> 5-Methyltetrahydrofolate. 5-Methyltetrahydrofolate + NAD+ <=> 5,10-Methylenetetrahydrofolate + NADH + H+ (R07168, EC 1.5.1.54). Catalysed by methylenetetrahydrofolate reductase (NADH): A1sIA56_02590.
2-Oxo-3-hydroxy-4-phosphobutanoate <=> O-Phospho-4-hydroxy-L-threonine. O-Phospho-4-hydroxy-L-threonine + 2-Oxoglutarate <=> 2-Oxo-3-hydroxy-4-phosphobutanoate + L-Glutamate (R05085, EC 2.6.1.52). Catalysed by phosphoserine aminotransferase: A1sIA56_00475.
Pyridoxine phosphate <=> Pyridoxal phosphate. Pyridoxine phosphate + Oxygen <=> Hydrogen peroxide + Pyridoxal phosphate (R00278, EC 1.4.3.5). Catalysed by pyridoxamine 5'-phosphate oxidase: A1sIA56_00480.
Thiamin monophosphate <=> Thiamine. Thiamin monophosphate + H2O <=> Thiamine + Orthophosphate (R02135, EC 3.1.3.100). Catalysed by ribosome biogenesis GTPase / thiamine phosphate phosphatase: A1sIA56_00910.
(Gal)1 (GlcNAc)2 (S)1 <=> (Gal)1 (GlcNAc)1 (S)1. G13074 + H2O <=> G01391 + N-Acetyl-D-glucosamine (R07809, EC 3.2.1.52). Catalysed by hexosaminidase: A1sIA56_06515.
